Pentose phosphate pathway in Streptococcus lutetiensis 033
Subsystem of AGORA 1.03 Streptococcus lutetiensis 033, a genome-scale metabolic model of Streptococcus lutetiensis 033. It holds 11 reactions and 16 genes.

1. Phosphopentomutase (PPM), EC 5.4.2, 5.4.2.2, 5.4.2.7
   alpha-D-Ribose 1-phosphate ⇌ alpha-D-Ribose 5-phosphate  (cytosol)
   Genes: g.206799.CDS.540 or g.206799.CDS.1010

2. Phosphoribosylpyrophosphate Synthetase (PRPPS), EC 2.7.6.1
   ATP + alpha-D-Ribose 5-phosphate ⇌ AMP + H+ + 5-Phospho-alpha-D-ribose 1-diphosphate  (cytosol)
   Genes: g.206799.CDS.95 or g.206799.CDS.393

3. Ribose-5-Phosphate Isomerase (RPI), EC 5.3.1.6
   alpha-D-Ribose 5-phosphate ⇌ D-ribulose 5-phosphate(2-)  (cytosol)
   Genes: g.206799.CDS.423

4. Ribulose 5-Phosphate 3-Epimerase (RPE), EC 5.1.3.1
   D-ribulose 5-phosphate(2-) ⇌ D-xylulose 5-phosphate(2-)  (cytosol)
   Genes: g.206799.CDS.1812 or (g.206799.CDS.804 or g.206799.CDS.803)

5. Transketolase (TKT1), EC 2.2.1.1
   alpha-D-Ribose 5-phosphate + D-xylulose 5-phosphate(2-) ⇌ Glyceraldehyde 3-phosphate + Sedoheptulose 7-phosphate  (cytosol)
   Genes: g.206799.CDS.462 or g.206799.CDS.482 or g.206799.CDS.842 or g.206799.CDS.576

6. 2-Deoxy-D-ribose-5-phosphate acetaldehyde-lyase (DRPAr)
   2-deoxy-D-ribose 5-phosphate(2-) ⇌ acetaldehyde + Glyceraldehyde 3-phosphate  (cytosol)
   Genes: g.206799.CDS.1783

7. Transaldolase (TALA), EC 2.2.1.2
   Glyceraldehyde 3-phosphate + Sedoheptulose 7-phosphate ⇌ D-Erythrose 4-phosphate + D-Fructose 6-phosphate  (cytosol)

8. Sedoheptulose 1,7-bisphosphate D-glyceraldehyde-3-phosphate-lyase (FBA3), EC 4.1.2, 4.1.2.13
   Sedoheptulose 1,7-bisphosphate ⇌ Dihydroxyacetone phosphate + D-Erythrose 4-phosphate  (cytosol)
   Genes: g.206799.CDS.192

9. Transketolase (TKT2), EC 2.2.1.1
   D-Erythrose 4-phosphate + D-xylulose 5-phosphate(2-) ⇌ D-Fructose 6-phosphate + Glyceraldehyde 3-phosphate  (cytosol)
   Genes: g.206799.CDS.576 or g.206799.CDS.462 or g.206799.CDS.482 or g.206799.CDS.842

10. ATPSedoheptulose 7-phosphate 1-phosphotransferase (PFK_3), EC 2.7.1, 2.7.1.11
   ATP + Sedoheptulose 7-phosphate → ADP + H+ + Sedoheptulose 1,7-bisphosphate  (cytosol)
   Genes: g.206799.CDS.194 or g.206799.CDS.298

11. 2-Deoxy-D-Ribose 1-Phosphate 1, 5-Phosphomutase Ec:5.4.2.7 (r0570)
   2-Deoxy-D-ribose 1-phosphate ⇌ 2-deoxy-D-ribose 5-phosphate(2-)  (cytosol)
   Genes: g.206799.CDS.540

Genes: g.206799.CDS.1783, g.206799.CDS.192, g.206799.CDS.194, g.206799.CDS.298, g.206799.CDS.540, g.206799.CDS.1010, g.206799.CDS.95, g.206799.CDS.393, g.206799.CDS.1812, g.206799.CDS.804, g.206799.CDS.803, g.206799.CDS.423, g.206799.CDS.462, g.206799.CDS.482, g.206799.CDS.842, g.206799.CDS.576